One subsystem of Lactobacillus mucosae DPC 6426 (Tjmoutinho/Lactobacillus), a genome-scale metabolic model of Limosilactobacillus mucosae: 6 reactions and 3 genes.
The model file names no subsystems; reactions are grouped by the subsystem or pathway that their identifiers have in BiGG, VMH, KEGG or MetaCyc, so a group may be only a fragment of its pathway.

reaction | equation | compartment | EC | gene rule | PMID
chenodeoxycholoyltaurine amidohydrolase | H2O + Taurochenodeoxycholate <=> Taurine + Chenodiol | cytosol | 3.5.1.24, 3.5.1.74 | 97478_._11_._peg_._1845 or 97478_._11_._peg_._558 | -
Taurocholate amidohydrolase | H2O + Taurocholate <=> Taurine + Cholate | cytosol | 3.5.1.24 | 97478_._11_._peg_._1845 or 97478_._11_._peg_._558 | -
Glycocholate amidohydrolase | H2O + Glycocholate <=> Glycine + Cholate | cytosol | 3.5.1.24 | 97478_._11_._peg_._1845 or 97478_._11_._peg_._558 | -
Glycochenodeoxycholate amidohydrolase | H2O + Glycochenodeoxycholate <=> Glycine + Chenodiol | cytosol | 3.5.1.24 | 97478_._11_._peg_._1845 or 97478_._11_._peg_._558 | -
3alpha,7alpha,12alpha,24-tetrahydroxy-5beta-cholestanoyl-CoA:NAD+ oxidoreductase | NAD + 3alpha,7alpha,12alpha,24-Tetrahydroxy-5beta-cholestanoyl-CoA <=> NADH + H+ + 3alpha,7alpha,12alpha-Trihydroxy-5beta-24-oxocholestanoyl-CoA | cytosol | 1.1.1.35 | 97478_._11_._peg_._1557 | -
3alpha,7alpha,24-trihydroxy-5beta-cholestanoyl-CoA:NAD+ oxidoreductase | NAD + 3alpha,7alpha,24-Trihydroxy-5beta-cholestanoyl-CoA <=> NADH + H+ + 3alpha,7alpha-Dihydroxy-5beta-24-oxocholestanoyl-CoA | cytosol | 1.1.1.35 | 97478_._11_._peg_._1557 | -

Genes: 97478_._11_._peg_._1845, 97478_._11_._peg_._558, 97478_._11_._peg_._1557

Subsystem: Primary bile acid biosynthesis